Cardiolipin Biosynthesis CL(i-13:0/a-25:0/i-15:0/a-13:0)[rac] (SMP0427660)

Organism: Mus musculus
Category: Metabolite Pathway / Metabolic

Description:
Cardiolipin (CL) is an important component of the inner mitochondrial membrane where it constitutes about 20% of the total lipid composition. It is essential for the optimal function of numerous enzymes that are involved in mitochondrial energy metabolism (Wikipedia). Cardiolipin biosynthesis occurs mainly in the mitochondria, but there also exists an alternative synthesis route for CDP-diacylglycerol that takes place in the endoplasmic reticulum. This second route may supplement this pathway. All membrane-localized enzymes are coloured dark green in the image. First, dihydroxyacetone phosphate (or glycerone phosphate) from glycolysis is used by the cytosolic enzyme glycerol-3-phosphate dehydrogenase [NAD(+)] to synthesize sn-glycerol 3-phosphate. Second, the mitochondrial outer membrane enzyme glycerol-3-phosphate acyltransferase esterifies an acyl-group to the sn-1 position of sn-glycerol 3-phosphate to form 1-acyl-sn-glycerol 3-phosphate (lysophosphatidic acid or LPA). Third, the enzyme 1-acyl-sn-glycerol-3-phosphate acyltransferase converts LPA into phosphatidic acid (PA or 1,2-diacyl-sn-glycerol 3-phosphate) by esterifying an acyl-group to the sn-2 position of the glycerol backbone. PA is then transferred to the inner mitochondrial membrane to continue cardiolipin synthesis. Fourth, magnesium-dependent phosphatidate cytidylyltransferase catalyzes the conversion of PA into CDP-diacylglycerol. Fifth, CDP-diacylglycerol--glycerol-3-phosphate 3-phosphatidyltransferase synthesizes phosphatidylglycerophosphate (PGP). Sixth, phosphatidylglycerophosphatase and protein-tyrosine phosphatase dephosphorylates PGP to form phosphatidylglycerol (PG). Last, cardiolipin synthase catalyzes the synthesis of cardiolipin by transferring a phosphatidyl group from a second CDP-diacylglycerol to PG. It requires a divalent metal cation cofactor.

References:
PMID 3027100, PMID 3755721, PMID 3015943, PMID 1721057, PMID 16682971, PMID 16141072